Pathway: Inositol phosphate metabolism - Xanthomonas campestris pv. campestris 8004
KEGG pathway xcb00562
Organism: Xanthomonas campestris pv. campestris 8004 (Prokaryotes > Bacteria > other Gammaproteobacteria > Xanthomonas)
The steps and any description are KEGG's general ones. This genome's genes are matched to them by orthology.
Class: Metabolism > Carbohydrate metabolism

[Reactions]
* 1D-myo-Inositol 3-phosphate => myo-Inositol. 1D-myo-Inositol 3-phosphate + H2O <=> myo-Inositol + Orthophosphate (R01187, EC 3.1.3.25). Catalysed by myo-inositol-1(or 4)-monophosphatase: XC_1838.
* 1-Phosphatidyl-D-myo-inositol => Inositol 1-phosphate. 1-Phosphatidyl-D-myo-inositol + H2O <=> Inositol 1-phosphate + 1,2-Diacyl-sn-glycerol (R03332, EC 3.1.4.3). Catalysed by phospholipase C: XC_1121, XC_3288.
* Inositol 1-phosphate => myo-Inositol. Inositol 1-phosphate + H2O <=> myo-Inositol + Orthophosphate (R01185, EC 3.1.3.25). Catalysed by myo-inositol-1(or 4)-monophosphatase: XC_1838.
* 3-Oxopropanoate => Acetyl-CoA. 3-Oxopropanoate + CoA + NAD+ <=> Acetyl-CoA + CO2 + NADH + H+ (R00705, EC 1.2.1.18, 1.2.1.27). Catalysed by malonate-semialdehyde dehydrogenase (acetylating) / methylmalonate-semialdehyde dehydrogenase: XC_2981.
* 3-Oxopropanoate => Acetyl-CoA. 3-Oxopropanoate + CoA + NADP+ <=> Acetyl-CoA + CO2 + NADPH + H+ (R00706, EC 1.2.1.18). Catalysed by malonate-semialdehyde dehydrogenase (acetylating) / methylmalonate-semialdehyde dehydrogenase: XC_2981.
* Glycerone phosphate => D-Glyceraldehyde 3-phosphate. D-Glyceraldehyde 3-phosphate <=> Glycerone phosphate (R01015, EC 5.3.1.1). Catalysed by triosephosphate isomerase (TIM): XC_1587.
* myo-Inositol 4-phosphate => myo-Inositol. myo-Inositol 4-phosphate + H2O <=> myo-Inositol + Orthophosphate (R01186, EC 3.1.3.25). Catalysed by myo-inositol-1(or 4)-monophosphatase: XC_1838.
* Phytic acid => D-myo-Inositol 1,2,4,5,6-pentakisphosphate. Phytic acid + H2O <=> D-myo-Inositol 1,2,4,5,6-pentakisphosphate + Orthophosphate (R03371, EC 3.1.3.8). Catalysed by 3-phytase: XC_1730.
* Phytic acid => Inositol 1,2,3,5,6-pentakisphosphate. Phytic acid + H2O <=> Inositol 1,2,3,5,6-pentakisphosphate + Orthophosphate (R03372, EC 3.1.3.26). Catalysed by 4-phytase / acid phosphatase: XC_3473.

[Compounds on the reference map, across all species]
Acetyl-CoA; D-Glucose 6-phosphate; Glycerone phosphate; D-Glyceraldehyde 3-phosphate; myo-Inositol; D-Glucuronate; 3-Oxopropanoate; D-Tagaturonate; 1,2-Diacyl-sn-glycerol; 2,4,6/3,5-Pentahydroxycyclohexanone; Inositol 1-phosphate; 1-Phosphatidyl-D-myo-inositol; Phytic acid; 1D-myo-Inositol 1,4-bisphosphate; 1D-myo-Inositol 1,3,4-trisphosphate; D-myo-Inositol 1,4,5-trisphosphate; 1D-myo-Inositol 1,3,4,5-tetrakisphosphate; 1-Phosphatidyl-1D-myo-inositol 4-phosphate; 1D-myo-Inositol 1,3,4,5,6-pentakisphosphate; myo-Inositol 4-phosphate; D-Bornesitol; L-Bornesitol; 1D-myo-Inositol 3-phosphate; D-myo-Inositol 1,3-bisphosphate; D-myo-Inositol 3,4-bisphosphate; 3D-3,5/4-Trihydroxycyclohexane-1,2-dione; 1D-myo-Inositol 1,3,4,6-tetrakisphosphate; 1D-myo-Inositol 3,4,5,6-tetrakisphosphate; 1-Phosphatidyl-1D-myo-inositol 3-phosphate; D-myo-Inositol 1,2,4,5,6-pentakisphosphate; Inositol 1,2,3,5,6-pentakisphosphate; 1-Phosphatidyl-D-myo-inositol 4,5-bisphosphate; Phosphatidylinositol-3,4,5-trisphosphate; scyllo-Inositol; 2-Deoxy-5-keto-D-gluconic acid; 2-Deoxy-5-keto-D-gluconic acid 6-phosphate; 1-Phosphatidyl-1D-myo-inositol 3,4-bisphosphate; 1D-myo-Inositol 1,4,5,6-tetrakisphosphate; 1-Phosphatidyl-1D-myo-inositol 3,5-bisphosphate; 1-Phosphatidyl-1D-myo-inositol 5-phosphate; 5-Deoxy-D-glucuronate; CDP-1L-myo-inositol; Bis(1L-myo-inositol)-3,1'-phosphate 1-phosphate; 1D-chiro-Inositol; 1-Keto-D-chiro-inositol; 3-Dehydro-scyllo-inosose; 5-Dehydro-L-gluconate

[Related pathways]
* Glycolysis / Gluconeogenesis; Citrate cycle (TCA cycle); Pentose and glucuronate interconversions; Glycerophospholipid metabolism
